Streptomycin biosynthesis in Bacteroides acidifaciens (metagenomic species pangenome msp_1344c)
Subsystem of Gut microbiome atlas model msp_1344c, a genome-scale metabolic model of Bacteroides acidifaciens (metagenomic species pangenome msp_1344c). It holds 5 reactions.
The model file names no subsystems; reactions are grouped by the subsystem or pathway that their identifiers have in BiGG, VMH, KEGG or MetaCyc, so a group may be only a fragment of its pathway.

reaction | equation | compartment | EC | gene rule | PMID
ATP:D-glucose 6-phosphotransferase | ATP + D-Glucose → ADP + D-glucose-6-phosphate | cytosol | 2.7.1.1, 2.7.1.2 | - | -
1D-myo-Inositol 3-phosphate phosphahydrolase | H2O + Inositol 3-phosphate → Phosphate + H+ + L-Inositol | cytosol | 3.1.3.25 | - | -
dTTP:alpha-D-glucose-1-phosphate thymidylyltransferase | Glucose-1-phosphate + TTP ⇌ PPi + dTDPglucose | cytosol | 2.7.7.24, 2.7.7.33 | - | -
dTDPglucose 4,6-hydro-lyase | dTDPglucose → H2O + dTDP-4-oxo-6-deoxy-D-glucose | cytosol | 4.2.1.46 | - | -
dTDP-4-dehydro-6-deoxy-D-glucose 3,5-epimerase | dTDP-4-oxo-6-deoxy-D-glucose ⇌ dTDP-4-oxo-L-rhamnose | cytosol | 5.1.3.13 | - | -